Squalene and cholesterol synthesis in Escherichia coli FRIK1997
Subsystem of AGORA2 Escherichia coli FRIK1997, a genome-scale metabolic model of Escherichia coli FRIK1997, version 2.01. It holds 4 reactions and 7 genes.

1. Diphosphomevalonate Decarboxylase, Cytosol
   (R)-5-Diphosphomevalonate + ATP -> ADP + CO2 + Isopentenyl diphosphate + phosphate  (cytosol)
   Genes: WP_000137640.1
   MetaNetX MNXR68753

2. Isopentenyl-Diphosphate D-Isomerase, EC 5.3.3.2
   Isopentenyl diphosphate <-> Dimethylallyl diphosphate  (cytosol)
   Genes: BC48_RS20590 or WP_001192814.1
   Rhea 23287; KEGG R01123; MetaNetX MNXR100796

3. (2E,6E)-farnesyl-diphosphate diphosphate-lyase(alpha-farnesene-forming)
   Farnesyl diphosphate <-> alpha-Farnesene + Diphosphate  (cytosol)
   Genes: WP_001297933.1 or BC48_RS17705

4. Mevalonate Kinase (ATP) Cytosol
   ATP + (R)-mevalonate -> (R)-5-phosphonatomevalonate(3-) + ADP + H+  (cytosol)
   Genes: WP_001219315.1 or BC48_RS17855
   MetaNetX MNXR3507